# Pyrimidine metabolism - Arthrobacter sp. PAMC 25486
KEGG pathway arm00240
Organism: Arthrobacter sp. PAMC 25486 (Prokaryotes > Bacteria > Actinomycetota > Arthrobacter)
The steps and any description are KEGG's general ones. This genome's genes are matched to them by orthology.
Class: Metabolism > Nucleotide metabolism

[Pyrimidine deoxyribonucleotide biosynthesis, UDP => dTTP (module M00938, complete in this genome)]
1) UDP => dUDP. dUDP + Thioredoxin disulfide + H2O <=> Thioredoxin + UDP (R02018, EC 1.17.4.1). Catalysed by ribonucleoside-diphosphate reductase alpha chain: ART_1014, ART_3644; ribonucleoside-diphosphate reductase beta chain: ART_1013, ART_3645.
2) dUDP <=> dUTP. ATP + dUDP <=> ADP + dUTP (R02331, EC 2.7.4.6). Catalysed by nucleoside-diphosphate kinase: ART_1049.
3) dUTP => dUMP. dUTP + H2O <=> dUMP + Diphosphate (R02100, EC 3.6.1.23). Catalysed by dUTP diphosphatase: ART_0242.
4) dUMP => dTMP. dUMP + 5,10-Methylenetetrahydrofolate <=> Dihydrofolate + dTMP (R02101, EC 2.1.1.45). Catalysed by thymidylate synthase: ART_2169.
5) dTMP => dTDP. ATP + dTMP <=> ADP + dTDP (R02094, EC 2.7.4.9). Catalysed by dTMP kinase: ART_3310.
6) dTDP <=> dTTP. ATP + dTDP <=> ADP + dTTP (R02093, EC 2.7.4.6). Catalysed by nucleoside-diphosphate kinase: ART_1049.

[Pyrimidine ribonucleotide biosynthesis, UMP => UDP/UTP,CDP/CTP (module M00052, complete in this genome)]
1) UMP <=> UDP. ATP + UMP <=> ADP + UDP (R00158, EC 2.7.4.22). Catalysed by uridylate kinase: ART_4210.
2) UDP <=> UTP. ATP + UDP <=> ADP + UTP (R00156, EC 2.7.4.6). Catalysed by nucleoside-diphosphate kinase: ART_1049.
3) UTP => CTP. ATP + UTP + Ammonia <=> ADP + Orthophosphate + CTP (R00571, EC 6.3.4.2). Catalysed by CTP synthase: ART_0012. Alternatively: ATP + UTP + L-Glutamine + H2O <=> ADP + Orthophosphate + CTP + L-Glutamate (R00573, EC 6.3.4.2). Catalysed by CTP synthase: ART_0012.
4) CTP <=> CDP. ATP + CDP <=> ADP + CTP (R00570, EC 2.7.4.6). Catalysed by nucleoside-diphosphate kinase: ART_1049.

[Deoxyribonucleotide biosynthesis, ADP/GDP/CDP/UDP => dATP/dGTP/dCTP/dUTP (module M00053, complete in this genome)]
1) ADP => dADP. dADP + Thioredoxin disulfide + H2O <=> Thioredoxin + ADP (R02017, EC 1.17.4.1). Catalysed by ribonucleoside-diphosphate reductase alpha chain: ART_1014, ART_3644; ribonucleoside-diphosphate reductase beta chain: ART_1013, ART_3645.
2) dADP => dATP. ATP + dADP <=> ADP + dATP (R01137, EC 2.7.4.6). Catalysed by nucleoside-diphosphate kinase: ART_1049.
3) New starting compound: GDP => dGDP. dGDP + Thioredoxin disulfide + H2O <=> GDP + Thioredoxin (R02019, EC 1.17.4.1). Catalysed by ribonucleoside-diphosphate reductase alpha chain: ART_1014, ART_3644; ribonucleoside-diphosphate reductase beta chain: ART_1013, ART_3645.
4) dGDP => dGTP. ATP + dGDP <=> ADP + dGTP (R01857, EC 2.7.4.6). Catalysed by nucleoside-diphosphate kinase: ART_1049.
5) New starting compound: CDP => dCDP. dCDP + Thioredoxin disulfide + H2O <=> Thioredoxin + CDP (R02024, EC 1.17.4.1). Catalysed by ribonucleoside-diphosphate reductase alpha chain: ART_1014, ART_3644; ribonucleoside-diphosphate reductase beta chain: ART_1013, ART_3645.
6) dCDP <=> dCTP. ATP + dCDP <=> ADP + dCTP (R02326, EC 2.7.4.6). Catalysed by nucleoside-diphosphate kinase: ART_1049.
7) New starting compound: UDP => dUDP. Reaction R02018 (ART_1014, ART_3644, ART_1013, ART_3645), as in step 1 of module M00938.
8) dUDP <=> dUTP. Reaction R02331 (ART_1049), as in step 2 of module M00938.

[De novo pyrimidine biosynthesis, glutamine (+ PRPP) => UMP (module M00051, partly present)]
1) L-Glutamine => Carbamoyl phosphate. 2 ATP + L-Glutamine + HCO3- + H2O <=> 2 ADP + Orthophosphate + L-Glutamate + Carbamoyl phosphate (R00575, EC 6.3.5.5). Catalysed by carbamoyl-phosphate synthase large subunit: ART_0952; carbamoyl-phosphate synthase small subunit: ART_0953.
2) Carbamoyl phosphate => N-Carbamoyl-L-aspartate. Carbamoyl phosphate + L-Aspartate <=> Orthophosphate + N-Carbamoyl-L-aspartate (R01397, EC 2.1.3.2). Catalysed by aspartate carbamoyltransferase catalytic subunit: ART_0956.
3) N-Carbamoyl-L-aspartate <=> (S)-Dihydroorotate. (S)-Dihydroorotate + H2O <=> N-Carbamoyl-L-aspartate (R01993, EC 3.5.2.3). Catalysed by dihydroorotase: ART_0955.
4) (S)-Dihydroorotate <=> Orotate. (S)-Dihydroorotate + Quinone <=> Orotate + Hydroquinone (R01868, EC 1.3.5.2). Catalysed by dihydroorotate dehydrogenase: ART_0887.
5) Orotate + 5-Phospho-alpha-D-ribose 1-diphosphate <=> Orotidine 5'-phosphate. Orotidine 5'-phosphate + Diphosphate <=> Orotate + 5-Phospho-alpha-D-ribose 1-diphosphate (R01870, EC 2.4.2.10). Catalysed by orotate phosphoribosyltransferase: ART_2460.
6) Orotidine 5'-phosphate => UMP. Orotidine 5'-phosphate <=> UMP + CO2 (R00965, EC 4.1.1.23). Catalysed by orotidine-5'-phosphate decarboxylase: ART_0951.

[Further reactions]
3-Ureidopropionate => beta-Alanine. 3-Ureidopropionate + H2O <=> beta-Alanine + CO2 + Ammonia (R00905, EC 3.5.1.6). Catalysed by beta-ureidopropionase / N-carbamoyl-L-amino-acid hydrolase: ART_2655.
(R)-3-Ureidoisobutyrate => (R)-3-Amino-2-methylpropanoate. (R)-3-Ureidoisobutyrate + H2O <=> (R)-3-Amino-2-methylpropanoate + CO2 + Ammonia (R04666, EC 3.5.1.6). Catalysed by beta-ureidopropionase / N-carbamoyl-L-amino-acid hydrolase: ART_2655.
3-Oxopropanoate => 3-Hydroxypropanoate. 3-Hydroxypropanoate + NADP+ <=> 3-Oxopropanoate + NADPH + H+ (R09289, EC 1.1.1.-). Catalysed by 3-hydroxypropanoate dehydrogenase: ART_1956.
Uracil => UMP. UMP + Diphosphate <=> Uracil + 5-Phospho-alpha-D-ribose 1-diphosphate (R00966, EC 2.4.2.9). Catalysed by uracil phosphoribosyltransferase: ART_3255; pyrimidine operon attenuation protein / uracil phosphoribosyltransferase: ART_0957.
UMP => Uridine. UMP + H2O <=> Uridine + Orthophosphate (R00963, EC 3.1.3.5). Catalysed by 5'-nucleotidase: ART_3296; 5'-nucleotidase: ART_2454.
Uridine => Uracil. Uridine + H2O <=> Uracil + D-Ribose (R01080, EC 3.2.2.3). Catalysed by inosine/uridine nucleosidase: ART_2564.
dUMP => dUDP. ATP + dUMP <=> ADP + dUDP (R02098, EC 2.7.4.9). Catalysed by dTMP kinase: ART_3310.
dUMP => Deoxyuridine. dUMP + H2O <=> Deoxyuridine + Orthophosphate (R02102, EC 3.1.3.5). Catalysed by 5'-nucleotidase: ART_3296; 5'-nucleotidase: ART_2454.
Deoxyuridine => dUMP. ATP + Deoxyuridine <=> ADP + dUMP (R02099, EC 2.7.1.21). Catalysed by thymidine kinase: ART_2457, ART_2459.
Deoxyuridine <=> Uracil. Deoxyuridine + Orthophosphate <=> Uracil + 2-Deoxy-D-ribose 1-phosphate (R02484, EC 2.4.2.4). Catalysed by thymidine phosphorylase: ART_3909.
dTMP => Thymidine. dTMP + H2O <=> Thymidine + Orthophosphate (R01569, EC 3.1.3.5). Catalysed by 5'-nucleotidase: ART_3296; 5'-nucleotidase: ART_2454.
Thymidine => dTMP. ATP + Thymidine <=> ADP + dTMP (R01567, EC 2.7.1.21). Catalysed by thymidine kinase: ART_2457, ART_2459.
Thymidine <=> Thymine + 2-Deoxy-D-ribose 1-phosphate. Thymidine + Orthophosphate <=> Thymine + 2-Deoxy-D-ribose 1-phosphate (R01570, EC 2.4.2.4). Catalysed by thymidine phosphorylase: ART_3909.
dTTP => dTMP. dTTP + H2O <=> dTMP + Diphosphate (R11323, EC 3.6.1.-). Catalysed by nucleoside triphosphate pyrophosphatase: ART_4074.
UTP => UMP. UTP + H2O <=> UMP + Diphosphate (R00662, EC 3.6.1.-). Catalysed by nucleoside triphosphate pyrophosphatase: ART_4074.
CTP => CMP. CTP + H2O <=> CMP + Diphosphate (R00515, EC 3.6.1.-). Catalysed by nucleoside triphosphate pyrophosphatase: ART_4074.
CMP => Cytidine. CMP + H2O <=> Cytidine + Orthophosphate (R00511, EC 3.1.3.5). Catalysed by 5'-nucleotidase: ART_3296; 5'-nucleotidase: ART_2454.
CMP <=> CDP. ATP + CMP <=> ADP + CDP (R00512, EC 2.7.4.25). Catalysed by CMP/dCMP kinase: ART_0062.
dCMP => Deoxycytidine. dCMP + H2O <=> Deoxycytidine + Orthophosphate (R01664, EC 3.1.3.5). Catalysed by 5'-nucleotidase: ART_3296; 5'-nucleotidase: ART_2454.
dCMP <=> dCDP. ATP + dCMP <=> ADP + dCDP (R01665, EC 2.7.4.25). Catalysed by CMP/dCMP kinase: ART_0062.
2'-Deoxy-5-hydroxymethylcytidine-5'-diphosphate => 2'-Deoxy-5-hydroxymethylcytidine-5'-triphosphate. 2'-Deoxy-5-hydroxymethylcytidine-5'-diphosphate + ATP <=> 2'-Deoxy-5-hydroxymethylcytidine-5'-triphosphate + ADP (R00139, EC 2.7.4.6). Catalysed by nucleoside-diphosphate kinase: ART_1049.
Deoxycytidine => Deoxyuridine. Deoxycytidine + H2O <=> Deoxyuridine + Ammonia (R02485, EC 3.5.4.5). Catalysed by cytidine deaminase: ART_3908.
dCTP => dUTP. dCTP + H2O <=> dUTP + Ammonia (R02325, EC 3.5.4.13). Catalysed by dCTP deaminase: ART_2951.
Cytidine => Uridine. Cytidine + H2O <=> Uridine + Ammonia (R01878, EC 3.5.4.5). Catalysed by cytidine deaminase: ART_3908.

[Modules complete in this genome]
Pyrimidine ribonucleotide biosynthesis, UMP => UDP/UTP,CDP/CTP (M00052)
Deoxyribonucleotide biosynthesis, ADP/GDP/CDP/UDP => dATP/dGTP/dCTP/dUTP (M00053)
Pyrimidine deoxyribonucleotide biosynthesis, UDP => dTTP (M00938)
